SRR9275517.asm1 (Gibbons-Lab/2021_microbiome_course_data): Cofactor and Prosthetic Group Metabolism
Organism: an organism or community that the file does not name
17 reactions and 15 genes.
The model file names no subsystems; reactions are grouped by the subsystem or pathway that their identifiers have in BiGG, VMH, KEGG or MetaCyc, so a group may be only a fragment of its pathway.

reaction | equation | compartment | EC | gene rule | PMID
AKP1_2: Alkaline phosphatase (Dihydroneopterin) | 2-Amino-4-hydroxy-6-(erythro-1,2,3-trihydroxypropyl)dihydropteridine triphosphate + 3 H2O → Dihydroneopterin + 2 H+ + 3 Phosphate | cytosol | - | k141_7_27 | -
CDPMEK_1: 4-(cytidine 5'-diphospho)-2-C-methyl-D-erythritol kinase | 4-(cytidine 5'-diphospho)-2-C-methyl-D-erythritol + ATP → 2-phospho-4-(cytidine 5'-diphospho)-2-C-methyl-D-erythritol + ADP + H+ | cytosol | - | k141_24_163 | -
DPCOAK_1: Dephospho-CoA kinase | ATP + Dephospho-CoA → ADP + CoA + H+ | cytosol | - | k141_38_160 | -
GTPCII_1: GTP cyclohydrolase II | GTP + 3 H2O → 2 5 Diamino 6 hydroxy 4 5 phosphoribosylamino pyrimidine + Formate + 2 H+ + Diphosphate | cytosol | - | - | -
GTPDPK_1: ATP:GTP 3'-diphosphotransferase | ATP + GTP → AMP + Guanosine 3'-diphosphate 5'-triphosphate + H+ | cytosol | 2.7.6.5 | k141_39_64 or k141_39_92 | -
HMPK1_1: Hydroxymethylpyrimidine kinase (ATP) | 4-Amino-5-hydroxymethyl-2-methylpyrimidine + ATP → 4-Amino-2-methyl-5-phosphomethylpyrimidine + ADP + H+ | cytosol | - | k141_39_229 | -
LIPATPT_2: Lipoate-ATP adenylate transferase | ATP + H+ + Lipoate → Lipoyl-AMP + Diphosphate | cytosol | - | k141_21_49 | -
NADK_1: NAD kinase | ATP + NAD+ → ADP + NADP+ + H+ | cytosol | - | k141_16_94 | -
PPNCL2_1: Phosphopantothenate-cysteine ligase | D-4'-Phosphopantothenate + CTP + L-Cysteine → N-((R)-4-Phosphopantothenoyl)-L-cysteine + CMP + Diphosphate + H+ | cytosol | - | k141_38_368 | -
RBFK_1: Riboflavin kinase | ATP + Riboflavin C17H20N4O6 → ADP + FMN C17H19N4O9P + H+ | cytosol | - | k141_38_494 | -
FMNAT_1: FMN adenylyltransferase | ATP + FMN C17H19N4O9P + H+ → FAD + Diphosphate | cytosol | - | k141_38_494 | -
SMIA1: Staphyloferrin A Mediated Iron Acquisition | Fe2+ + Staphyloferrin A ⇌ Iron bound extracellular staphyloferrin A | extracellular space | - | k141_39_100 | -
SMIB1: Staphyloferrin B Mediated Iron Acquisition | Fe2+ + Staphyloferrin B ⇌ Iron bound extracellular staphyloferrin B | extracellular space | - | k141_39_100 | -
THIORDXi: Hydrogen peroxide reductase (thioredoxin) | Hydrogen peroxide + Reduced thioredoxin → 2 H2O + Oxidized thioredoxin | cytosol | 1.11.1.15, 1.11.1.16 | k141_16_103 or k141_5_5 | -
GCCa_1: Glycine-cleavage complex | GcvH N6-(lipoyl)lysine + Glycine + H+ → CO2 + S-Aminomethyldihydrolipoylprotein (gcvH) | cytosol | - | k141_5_10 | -
GCCb_1: Glycine cleavage complex | S-Aminomethyldihydrolipoylprotein (gcvH) + 5,6,7,8-Tetrahydrofolate → Dihydrolipolprotein (gcvH) + 5,10-Methylenetetrahydrofolate + Ammonium | cytosol | - | k141_5_10 | -
GCCc_1: Glycine-cleavage complex | Dihydrolipolprotein (gcvH) + NAD+ ⇌ GcvH N6-(lipoyl)lysine + H+ + NADH | cytosol | - | k141_16_59 and k141_5_10 | -